One subsystem of Microcystis_aeruginosa_PCC_7941_net_KBase_model (jackmeersman/ComputationalBiologyResearch), a genome-scale metabolic model of Microcystis aeruginosa PCC 7941: 6 reactions and 8 genes.
The model file names no subsystems; reactions are grouped by the subsystem or pathway that their identifiers have in BiGG, VMH, KEGG or MetaCyc, so a group may be only a fragment of its pathway.

1. carbonate hydro lyase carbon dioxide forming, EC 4.2.1.1
   H+ + H2CO3 ⇌ H2O + CO2  (cytosol_0)
   Genes: kb|g.26112.CDS.4250 or kb|g.26112.CDS.642 or kb|g.26112.CDS.3138 or kb|g.26112.CDS.1643

2. ammonia NAD oxidoreductase, EC 1.7.1.10, 1.7.99.1
   H2O + NAD + NH3 ⇌ NADH + 2 H+ + Hydroxylamine  (cytosol_0)
   Genes: kb|g.26112.CDS.3542

3. Ammonia:ferredoxin oxidoreductase, EC 1.7.7.1
   2 H2O + NH3 + 6 Oxidizedferredoxin ⇌ 8 H+ + Nitrite + 6 Reducedferredoxin  (cytosol_0)
   Genes: kb|g.26112.CDS.214

4. ammonium-hydroxide:NADP+ oxidoreductase, EC 1.6.6.-, 1.7.1.15, 1.7.1.4
   3 NADH + 5 H+ + Nitrite → 2 H2O + 3 NAD + NH3  (cytosol_0)
   Genes: kb|g.26112.CDS.884

5. Cyanate C-N-lyase, EC 4.2.1.104
   H+ + H2CO3 + Cyanate ⇌ CO2 + Carbamate  (cytosol_0)
   Genes: kb|g.26112.CDS.2459

6. carbamate hydro-lyase, EC 3.5.1.110, 4.2.1.104
   2 H+ + Carbamate ⇌ CO2 + NH3  (cytosol_0)
   Genes: kb|g.26112.CDS.2459

Genes: kb|g.26112.CDS.884, kb|g.26112.CDS.2459, kb|g.26112.CDS.4250, kb|g.26112.CDS.642, kb|g.26112.CDS.3138, kb|g.26112.CDS.1643, kb|g.26112.CDS.3542, kb|g.26112.CDS.214

Subsystem: Nitrogen metabolism